1262913.0 (lanl/friendlyNets): Exchange and demand reactions
Organism: Parabacteroides sp. CAG:409
52 reactions.

Boundary reactions, extracellular space, both ways: H+; Fumarate; Succinate; Pb; PPi; Cd2+; Cbl; Cu2+; chromate; NH3; L-Arginine; Ornithine; K+; Phosphate; Zn2+; Dulcose; Taurine; Xylose; Glucuronate; XAN; D-Galacturonate; Fe2+; Na+; Phosphonate; Mn2+; Co2+; Cl-; Hg2+; Nitrate; D-Malate; Mg; L-Fucose; Sulfate; Vitamin B12; Uracil; L-Rhamnose; L-Lysine; Calomide; H2O; fe3; O2; CO2.

Boundary reactions, cytosol, leaves the system: S-Adenosyl-4-methylthio-2-oxobutanoate; Biomass; glycogen(n-1).

Boundary reactions, extracellular space, enters the system: Thiamine phosphate; GSH; Ca2+; Heme; BIOT; 1,2-Diacyl-sn-glycerol dioctadecanoyl; Chitobiose.